Selenocompound metabolism in Bacteroides uniformis CL03T12C37
Subsystem of 997890.6 (emmamglass/ProbioticsAndWomensHealth), a genome-scale metabolic model of Bacteroides uniformis CL03T12C37. It holds 6 reactions and 23 genes.
The model file names no subsystems; reactions are grouped by the subsystem or pathway that their identifiers have in BiGG, VMH, KEGG or MetaCyc, so a group may be only a fragment of its pathway.
The model names genes by KEGG entries, such as bun:Bun01g_36510. These are probably homologs, not this organism's own genes.

1. Hydrogen selenide:NADP+ oxidoreductase, EC 1.8.1.-, 1.8.1.9
   Selenite + 3 NADPH + 4 H+ <=> Selenide + 3 H2O + 3 NADP  (cytosol)
   Genes: bun:Bun01g_36510 or myn:MyAD_13165 or mkr:MKOR_10210 or git:C6V83_10585 or sfu:Sfum_3874 or tfa:BW733_11380

2. Selenide,Water Dikinase, EC 2.7.9.3
   H2O + ATP + Selenide <=> Selenophosphate + Phosphate + AMP + H+  (cytosol)
   Genes: bmed:GYM46_14115 or nii:Nit79A3_0514

3. methaneselenol:NADP+ oxidoreductase, EC 1.8.1.9
   Methylselenic acid + 2 NADPH + 3 H+ <=> Methaneselenol + 2 H2O + 2 NADP  (cytosol)
   Genes: bun:Bun01g_36510 or myn:MyAD_13165 or mkr:MKOR_10210 or git:C6V83_10585 or sfu:Sfum_3874 or tfa:BW733_11380

4. ATP:selenate adenylyltransferase, EC 2.7.7.4
   Selenate + ATP <=> Adenylylselenate + PPi  (cytosol)
   Genes: bun:Bun01g_21960 or salg:BS332_11710 or bun:Bun01g_21970 or aol:S58_11700 or thap:FNC98_04310 or fte:Fluta_3921 or kna:B0W47_02390 or apb:SAR116_1532 or aar:Acear_2132

5. Selenocystathionine L-homocysteine-lyase (deaminating), EC 4.4.1.8
   Selenocystathionine + H2O <=> NH3 + Pyruvate + Selenohomocysteine  (cytosol)
   Genes: bun:Bun01g_24980 or bun:Bun01g_16370

6. 5-methyltetrahydropteroyltri-L-glutamate:L-selenohomocysteine Se-methyltransferase, EC 2.1.1.13, 2.1.1.14
   5-Methyltetrahydropteroyltri-L-glutamate + Selenohomocysteine <=> Tetrahydropteroyltri-L-glutamate + Selenomethionine  (cytosol)
   Genes: daa:AKL17_2636 or parc:CI960_12965 or bun:Bun01g_35560 or bun:Bun01g_29750

Genes: daa:AKL17_2636, parc:CI960_12965, bun:Bun01g_35560, bun:Bun01g_29750, bun:Bun01g_36510, myn:MyAD_13165, mkr:MKOR_10210, git:C6V83_10585, sfu:Sfum_3874, tfa:BW733_11380, bun:Bun01g_21960, salg:BS332_11710, bun:Bun01g_21970, aol:S58_11700, thap:FNC98_04310, fte:Fluta_3921, kna:B0W47_02390, apb:SAR116_1532, aar:Acear_2132, bun:Bun01g_24980, bun:Bun01g_16370, bmed:GYM46_14115, nii:Nit79A3_0514